Cardiolipin Biosynthesis CL(14:1(9Z)/14:1(9Z)/18:0/20:1(11Z)) (SMP0009790, PW010648)

Organism: Saccharomyces cerevisiae
Category: Metabolite Pathway / Metabolic

Description:
The biosynthesis of cardiolipin (CL) begins in the endoplasmic reticulum. Glycerone phosphate interacts with an NADPH resulting in the release of NADP and glycerol 3-phosphate. Glycerol 3-phosphate reacts with glycerol-3-phosphate O-acyltransferase resulting in the release of 1-acyl-sn-glycerol 3-phosphate (lysophosphatidic acid or LysoPA). The resulting compound reacts with an acyl-CoA via lysophosphatidate acyltransferase, resulting in the release of a phosphatidic acid (PA or 1,2-diacyl-sn-glycerol 3-phosphate). Phosphatidic acid is transported to the mitochondrial outer membrane. Once in, it gets transported into the mitochondrial inner membrane. The phosphatidic acid reacts with cytidine triphosphate through a phosphatidate cytidyltransferase resulting in the release of a CDP-diacylglycerol (CDP-DG). The resulting compound reacts with a glycerol 3-phosphate through a CDP-diacylglycerol-glycerol-3-phosphate 3-phosphatidyltransferase resulting in the release of cytidine monophosphate and phosphatidylglycerophosphate (PGP). PGP reacts with phosphatidylglycerophosphatase GEP4 resulting in the release of phosphatidylglycerol (PG). PG reacts with a CDP-DG through a cardiolipin synthase resulting in the release of CL and cytidine monophosphate. Cardiolipin remodelling begins with the removal of an acyl chain to form 1-monolysocardiolipin (1-MLCL) via the lipase Cld1p. This is followed by the enzyme Taz1p transferring an acyl chain from a phospholipid (e.g. phosphatidylcholine) to reform cardiolipin.

Reactions:
1. Hydrogen Ion + Glycerone phosphate + NADPH => NADP + Glycerol 3-phosphate
2. (2E)-Hexadecenoyl-CoA + Glycerol 3-phosphate => Coenzyme A + 1-palmitoylglycerol 3-phosphate; catalysed by Glycerol-3-phosphate O-acyltransferase (GPT2, SCT1)
3. Palmityl-CoA + 1-palmitoylglycerol 3-phosphate => Coenzyme A + PA(14:1(9Z)/14:1(9Z)); catalysed by oleoyl-CoA: lysophosphatidate acyltransferase (LOA1, ALE1, TGL4, SLC1, TGL5)
4. Transport: PA(14:1(9Z)/14:1(9Z)) [Mitochondrial Outer Membrane] => PA(14:1(9Z)/14:1(9Z)) [Inner Membrane]; transporter: Ups1/Mdm35p heterodimer (UPS1, MDM35)
5. Transport: PA(14:1(9Z)/14:1(9Z)) [Endoplasmic Reticulum] => PA(14:1(9Z)/14:1(9Z)) [Mitochondrial Outer Membrane]; transporter: ERMES COMPLEX (MMM1, MDM12, MDM10, MDM34)
6. Cytidine triphosphate + Hydrogen Ion + PA(14:1(9Z)/14:1(9Z)) => CDP-DG(14:1(9Z)/14:1(9Z)) + Pyrophosphate; catalysed by Phosphatidate cytidylyltransferase (CDS1, TAM41); EC 2.7.7.41
7. CDP-DG(14:1(9Z)/14:1(9Z)) + Glycerol 3-phosphate => Cytidine monophosphate + PGP(16:0/16:0) + Hydrogen Ion; catalysed by CDP-diacylglycerol--glycerol-3-phosphate 3-phosphatidyltransferase (PGS1); EC 2.7.8.5
8. Water + PGP(16:0/16:0) => PG(16:0/16:0) + Phosphate; catalysed by Phosphatidylglycerophosphatase GEP4, mitochondrial (GEP4); EC 3.1.3.27
9. PG(16:0/16:0) + CDP-DG(18:0/20:1(11Z)) => Cytidine monophosphate + Hydrogen Ion + CL(14:1(9Z)/14:1(9Z)/18:0/20:1(11Z)); catalysed by Cardiolipin synthase (CMP-forming) (CRD1); EC 2.7.8.41
10. CL(14:1(9Z)/14:1(9Z)/18:0/20:1(11Z)) => CL(14:1(9Z)/14:1(9Z)/18:0/20:1(11Z)) (the change is not specified)
11. CL(14:1(9Z)/14:1(9Z)/18:0/20:1(11Z)) => 1-MLCL(0:0/14:1(9Z)/14:1(9Z)/18:0); catalysed by lipase Cldp1 (CENPK1137D_3078)
12. 1-MLCL(0:0/14:1(9Z)/14:1(9Z)/18:0) => 2-MLCL(14:1(9Z)/14:1(9Z)/18:0/0:0)
13. 2-MLCL(14:1(9Z)/14:1(9Z)/18:0/0:0) => 2-MLCL(14:1(9Z)/14:1(9Z)/18:0/0:0) (the change is not specified)
14. 2-MLCL(14:1(9Z)/14:1(9Z)/18:0/0:0) => CL(14:1(9Z)/14:1(9Z)/18:0/20:1(11Z)); catalysed by transacylase Taz1p (CENPK1137D_1833)

Proteins:
Glycerol-3-phosphate O-acyltransferase 2 (GPT2, P36148); Glycerol-3-phosphate O-acyltransferase 1 (SCT1, P32784); acyl-CoA:lyso-phospholipid acyltransferase (ALE1, Q08548); Probable 1-acyl-sn-glycerol-3-phosphate acyltransferase (SLC1, P33333); Lipase 4 (TGL4, P36165); Lysophosphatidic acid:oleoyl-CoA acyltransferase 1 (LOA1, Q06508); Lipase 5 (TGL5, Q12043); CDP-diacylglycerol--glycerol-3-phosphate 3-phosphatidyltransferase (PGS1, P25578); Phosphatidate cytidylyltransferase, mitochondrial (TAM41, P53230); Phosphatidylglycerophosphatase GEP4, mitochondrial (GEP4, P38812); Protein UPS1, mitochondrial (UPS1, Q05776); Mitochondrial distribution and morphology protein 34 (MDM34, P53083); Phosphatidate cytidylyltransferase (CDS1, P38221); Mitochondrial distribution and morphology protein 35 (MDM35, O60200); Maintenance of mitochondrial morphology protein 1 (MMM1, P41800); Mitochondrial distribution and morphology protein 10 (MDM10, P18409); Mitochondrial distribution and morphology protein 12 (MDM12, Q92328); Cardiolipin synthase (CMP-forming) (CRD1, Q07560); lipase Cldp1 (CENPK1137D_3078, N1P9W4); transacylase Taz1p (CENPK1137D_1833, N1NWI7)

Metabolites:
(2E)-Hexadecenoyl-CoA; 1-MLCL(0:0/14:1(9Z)/14:1(9Z)/18:0); 1-palmitoylglycerol 3-phosphate; 2-MLCL(14:1(9Z)/14:1(9Z)/18:0/0:0); CDP-DG(14:1(9Z)/14:1(9Z)); CDP-DG(18:0/20:1(11Z)); CL(14:1(9Z)/14:1(9Z)/18:0/20:1(11Z)); Coenzyme A; Cytidine monophosphate; Cytidine triphosphate; Glycerol 3-phosphate; Glycerone phosphate; Hydrogen Ion; NADP; NADPH; PA(14:1(9Z)/14:1(9Z)); PG(16:0/16:0); PGP(16:0/16:0); Palmityl-CoA; Phosphate; Pyrophosphate; Water

References:
PMID 8196651, PMID 7961476, PMID 15210723, PMID 7476212, PMID 8789261, PMID 9169874, PMID 11544256, PMID 8196765, PMID 24374639, PMID 7608137, PMID 1332308, PMID 8972579, PMID 8203164